2702.333 (emmamglass/bacterialvaginosis_interactions): Exchange and demand reactions
Organism: Gardnerella vaginalis
104 reactions.

Boundary reactions, extracellular, both ways: Supraene; L-met-L-ala; fe3; 5-Methyltetrahydrofolate; L-ala-L-leu; 3-Methyl-2-oxobutanoate; Dethiobiotin; 3MOP; dAMP; L-ala-L-his; Sphinganine 1-phosphate; Tetradecenoyl-CoA; K+; L-Prolinylglycine; TPP; Cl-; Farnesylfarnesylgeraniol; fructoselysine; UDP-N-acetylglucosamine; Mn2+; Malonyl-CoA; tetracosanoate; L-ala-L-gln; Catechol; L-alanine-D-glutamate-meso-2,6-diaminoheptanedioate-D-alanine; Ca2+; Farnesyldiphosphate; Na+; Tetrathionate; Mg; Acetyl-ACP; hexadecanoyl-acp; Oxaloacetate; Co3+; Ala-Ala; Selenite; FADH2; Celloheptaose; Selenocysteine; Citrate; H+; H2O; methymenaquinol 7; Sulfite; L-Alanine; L-Arginine; L-Asparagine; L-Aspartate; L-Cysteine; L-Glutamine; L-Glutamate; Glycine; L-Histidine; L-Isoleucine; L-Leucine; L-Lysine; L-Methionine; L-Phenylalanine; L-Proline; L-Serine; L-Threonine; L-Tryptophan; L-Tyrosine; L-Valine; D-Glucose; Co2+; Fe2+; 4MOP; Putrescine; Succinate; PACT; Niacin; LL-2,6-Diaminopimelate; Citrulline; Prephenate; 4-Hydroxybutanoate; Cadaverine; 2-Hydroxybutyrate; 5-10-Methylenetetrahydrofolate; Galactose; Dephospho-CoA; Quinolinate; Sarcosine; Dihydropteroate; N-Acetyl-D-glucosamine1-phosphate; Phenylpropanoate; N-Acetylputrescine; NH3; Phosphopantetheine; Pantoate; FAD; 2-Dehydropantoate; L-Malate; O2; Sulfate; Selenate; 6-hydroxymethyl dihydropterin; N2.

Boundary reactions, cytosol, leaves the system: Biomass.

Boundary reactions, extracellular, leaves the system: 2-Oxoglutarate; Phosphate; Fumarate; (E)-Cinnamate; 1,3-Bisphospho-D-glycerate.